One subsystem of KBase model GCF_000321415.2, a genome-scale metabolic model of Thioalkalivibrio nitratireducens DSM 14787: 8 reactions and 7 genes.
The model file names no subsystems; reactions are grouped by the subsystem or pathway that their identifiers have in BiGG, VMH, KEGG or MetaCyc, so a group may be only a fragment of its pathway.

reaction | equation | compartment | EC | gene rule | PMID
UDP-N-acetylmuramate:NADP+ oxidoreductase | NADP + UDP-MurNAc <=> NADPH + H+ + UDP-N-acetylglucosamine enolpyruvate | cytosol | 1.1.1.158, 1.3.1.98 | TVNIR_RS12295 | -
Phosphoenolpyruvate:UDP-N-acetyl-D-glucosamine 1-carboxyvinyl-transferase | UDP-N-acetylglucosamine + Phosphoenolpyruvate <=> Phosphate + UDP-N-acetylglucosamine enolpyruvate | cytosol | 2.5.1.7 | TVNIR_RS12430 | -
Acetyl-CoA:D-glucosamine-1-phosphate N-acetyltransferase | Acetyl-CoA + D-Glucosamine1-phosphate => CoA + H+ + N-Acetyl-D-glucosamine1-phosphate | cytosol | 2.3.1.157 | TVNIR_RS17635 | -
UTP:N-acetyl-alpha-D-glucosamine-1-phosphate uridylyltransferase | UTP + N-Acetyl-D-glucosamine1-phosphate <=> PPi + UDP-N-acetylglucosamine | cytosol | 2.7.7.23 | TVNIR_RS17635 | -
UDP-N-acetyl-D-glucosamine 2-epimerase | H2O + UDP-N-acetylglucosamine => UDP + N-Acetyl-D-mannosamine | cytosol | 3.2.1.183, 5.1.3.14 | TVNIR_RS03250 | -
UDP-N-acetyl-D-glucosamine 4-epimerase | UDP-N-acetylglucosamine <=> UDP-N-acetyl-D-galactosamine | cytosol | 5.1.3.2, 5.1.3.7 | TVNIR_RS18245 and TVNIR_RS00270 | -
UDP-N-acetyl-D-glucosamine 2-epimerase | UDP-N-acetylglucosamine <=> UDP-N-acetyl-D-mannosamine | cytosol | 5.1.3.14 | TVNIR_RS03250 | -
D-Glucosamine 1-phosphate 1,6-phosphomutase | D-Glucosamine1-phosphate <=> D-Glucosamine phosphate | cytosol | 5.4.2.10 | TVNIR_RS14775 | -

Subsystem: Amino sugar and nucleotide sugar metabolism